The Consensus Genome-Scale Metabolic Model of Yeast (hongzhonglu/digital_cell_course): Glycerophospholipid metabolism (part 2 of 2)
Organism: Saccharomyces cerevisiae S288C
141 reactions and 16 genes.

70. CL synthase (1-16:0, 2-16:1, 3-16:0, 4-18:1), mitochondrial membrane, EC 2.7.8.41
   CDP-diacylglycerol (1-16:0, 2-16:1) + phosphatidylglycerol (1-16:0, 2-18:1) -> 2 H+ + CMP + cardiolipin (1-16:0, 2-16:1, 3-16:0, 4-18:1)  (mitochondrial membrane)
   Genes: CRD1
   Evidence: PMID 22345606
   Note: model.S(1588,1244) curated (PR #222)

71. CL synthase (1-16:0, 2-16:1, 3-16:1, 4-18:1), mitochondrial membrane, EC 2.7.8.41
   CDP-diacylglycerol (1-16:0, 2-16:1) + phosphatidylglycerol (1-16:1, 2-18:1) -> 2 H+ + CMP + cardiolipin (1-16:0, 2-16:1, 3-16:1, 4-18:1)  (mitochondrial membrane)
   Genes: CRD1
   Evidence: PMID 22345606
   Note: model.S(1588,1245) curated (PR #222)

72. CL synthase (1-16:1, 2-16:1, 3-16:0, 4-16:1), mitochondrial membrane, EC 2.7.8.41
   CDP-diacylglycerol (1-16:1, 2-16:1) + phosphatidylglycerol (1-16:0, 2-16:1) -> 2 H+ + CMP + cardiolipin (1-16:1, 2-16:1, 3-16:0, 4-16:1)  (mitochondrial membrane)
   Genes: CRD1
   Evidence: PMID 22345606
   Note: model.S(1588,1246) curated (PR #222)

73. CL synthase (1-16:1, 2-16:1, 3-16:1, 4-16:1), mitochondrial membrane, EC 2.7.8.41
   CDP-diacylglycerol (1-16:1, 2-16:1) + phosphatidylglycerol (1-16:1, 2-16:1) -> 2 H+ + CMP + cardiolipin (1-16:1, 2-16:1, 3-16:1, 4-16:1)  (mitochondrial membrane)
   Genes: CRD1
   Evidence: PMID 22345606
   Note: model.S(1588,1247) curated (PR #222)

74. CL synthase (1-16:1, 2-16:1, 3-18:0, 4-16:1), mitochondrial membrane, EC 2.7.8.41
   CDP-diacylglycerol (1-16:1, 2-16:1) + phosphatidylglycerol (1-18:0, 2-16:1) -> 2 H+ + CMP + cardiolipin (1-16:1, 2-16:1, 3-18:0, 4-16:1)  (mitochondrial membrane)
   Genes: CRD1
   Evidence: PMID 22345606
   Note: model.S(1588,1248) curated (PR #222)

75. CL synthase (1-16:1, 2-16:1, 3-18:1, 4-16:1), mitochondrial membrane, EC 2.7.8.41
   CDP-diacylglycerol (1-16:1, 2-16:1) + phosphatidylglycerol (1-18:1, 2-16:1) -> 2 H+ + CMP + cardiolipin (1-16:1, 2-16:1, 3-18:1, 4-16:1)  (mitochondrial membrane)
   Genes: CRD1
   Evidence: PMID 22345606
   Note: model.S(1588,1249) curated (PR #222)

76. CL synthase (1-16:1, 2-16:1, 3-16:0, 4-18:1), mitochondrial membrane, EC 2.7.8.41
   CDP-diacylglycerol (1-16:1, 2-16:1) + phosphatidylglycerol (1-16:0, 2-18:1) -> 2 H+ + CMP + cardiolipin (1-16:1, 2-16:1, 3-16:0, 4-18:1)  (mitochondrial membrane)
   Genes: CRD1
   Evidence: PMID 22345606
   Note: model.S(1588,1250) curated (PR #222)

77. CL synthase (1-16:1, 2-16:1, 3-16:1, 4-18:1), mitochondrial membrane, EC 2.7.8.41
   CDP-diacylglycerol (1-16:1, 2-16:1) + phosphatidylglycerol (1-16:1, 2-18:1) -> 2 H+ + CMP + cardiolipin (1-16:1, 2-16:1, 3-16:1, 4-18:1)  (mitochondrial membrane)
   Genes: CRD1
   Evidence: PMID 22345606
   Note: model.S(1588,1251) curated (PR #222)

78. CL synthase (1-18:0, 2-16:1, 3-16:0, 4-16:1), mitochondrial membrane, EC 2.7.8.41
   CDP-diacylglycerol (1-18:0, 2-16:1) + phosphatidylglycerol (1-16:0, 2-16:1) -> 2 H+ + CMP + cardiolipin (1-18:0, 2-16:1, 3-16:0, 4-16:1)  (mitochondrial membrane)
   Genes: CRD1
   Evidence: PMID 22345606
   Note: model.S(1588,1252) curated (PR #222)

79. CL synthase (1-18:0, 2-16:1, 3-16:1, 4-16:1), mitochondrial membrane, EC 2.7.8.41
   CDP-diacylglycerol (1-18:0, 2-16:1) + phosphatidylglycerol (1-16:1, 2-16:1) -> 2 H+ + CMP + cardiolipin (1-18:0, 2-16:1, 3-16:1, 4-16:1)  (mitochondrial membrane)
   Genes: CRD1
   Evidence: PMID 22345606
   Note: model.S(1588,1253) curated (PR #222)

80. CL synthase (1-18:0, 2-16:1, 3-18:0, 4-16:1), mitochondrial membrane, EC 2.7.8.41
   CDP-diacylglycerol (1-18:0, 2-16:1) + phosphatidylglycerol (1-18:0, 2-16:1) -> 2 H+ + CMP + cardiolipin (1-18:0, 2-16:1, 3-18:0, 4-16:1)  (mitochondrial membrane)
   Genes: CRD1
   Evidence: PMID 22345606
   Note: model.S(1588,1254) curated (PR #222)

81. CL synthase (1-18:0, 2-16:1, 3-18:1, 4-16:1), mitochondrial membrane, EC 2.7.8.41
   CDP-diacylglycerol (1-18:0, 2-16:1) + phosphatidylglycerol (1-18:1, 2-16:1) -> 2 H+ + CMP + cardiolipin (1-18:0, 2-16:1, 3-18:1, 4-16:1)  (mitochondrial membrane)
   Genes: CRD1
   Evidence: PMID 22345606
   Note: model.S(1588,1255) curated (PR #222)

82. CL synthase (1-18:0, 2-16:1, 3-16:0, 4-18:1), mitochondrial membrane, EC 2.7.8.41
   CDP-diacylglycerol (1-18:0, 2-16:1) + phosphatidylglycerol (1-16:0, 2-18:1) -> 2 H+ + CMP + cardiolipin (1-18:0, 2-16:1, 3-16:0, 4-18:1)  (mitochondrial membrane)
   Genes: CRD1
   Evidence: PMID 22345606
   Note: model.S(1588,1256) curated (PR #222)

83. CL synthase (1-18:0, 2-16:1, 3-16:1, 4-18:1), mitochondrial membrane, EC 2.7.8.41
   CDP-diacylglycerol (1-18:0, 2-16:1) + phosphatidylglycerol (1-16:1, 2-18:1) -> 2 H+ + CMP + cardiolipin (1-18:0, 2-16:1, 3-16:1, 4-18:1)  (mitochondrial membrane)
   Genes: CRD1
   Evidence: PMID 22345606
   Note: model.S(1588,1257) curated (PR #222)

84. CL synthase (1-18:1, 2-16:1, 3-16:0, 4-16:1), mitochondrial membrane, EC 2.7.8.41
   CDP-diacylglycerol (1-18:1, 2-16:1) + phosphatidylglycerol (1-16:0, 2-16:1) -> 2 H+ + CMP + cardiolipin (1-18:1, 2-16:1, 3-16:0, 4-16:1)  (mitochondrial membrane)
   Genes: CRD1
   Evidence: PMID 22345606
   Note: model.S(1588,1258) curated (PR #222)

85. CL synthase (1-18:1, 2-16:1, 3-16:1, 4-16:1), mitochondrial membrane, EC 2.7.8.41
   CDP-diacylglycerol (1-18:1, 2-16:1) + phosphatidylglycerol (1-16:1, 2-16:1) -> 2 H+ + CMP + cardiolipin (1-18:1, 2-16:1, 3-16:1, 4-16:1)  (mitochondrial membrane)
   Genes: CRD1
   Evidence: PMID 22345606
   Note: model.S(1588,1259) curated (PR #222)

86. CL synthase (1-18:1, 2-16:1, 3-18:0, 4-16:1), mitochondrial membrane, EC 2.7.8.41
   CDP-diacylglycerol (1-18:1, 2-16:1) + phosphatidylglycerol (1-18:0, 2-16:1) -> 2 H+ + CMP + cardiolipin (1-18:1, 2-16:1, 3-18:0, 4-16:1)  (mitochondrial membrane)
   Genes: CRD1
   Evidence: PMID 22345606
   Note: model.S(1588,1260) curated (PR #222)

87. CL synthase (1-18:1, 2-16:1, 3-18:1, 4-16:1), mitochondrial membrane, EC 2.7.8.41
   CDP-diacylglycerol (1-18:1, 2-16:1) + phosphatidylglycerol (1-18:1, 2-16:1) -> 2 H+ + CMP + cardiolipin (1-18:1, 2-16:1, 3-18:1, 4-16:1)  (mitochondrial membrane)
   Genes: CRD1
   Evidence: PMID 22345606
   Note: model.S(1588,1261) curated (PR #222)

88. CL synthase (1-18:1, 2-16:1, 3-16:0, 4-18:1), mitochondrial membrane, EC 2.7.8.41
   CDP-diacylglycerol (1-18:1, 2-16:1) + phosphatidylglycerol (1-16:0, 2-18:1) -> 2 H+ + CMP + cardiolipin (1-18:1, 2-16:1, 3-16:0, 4-18:1)  (mitochondrial membrane)
   Genes: CRD1
   Evidence: PMID 22345606
   Note: model.S(1588,1262) curated (PR #222)

89. CL synthase (1-18:1, 2-16:1, 3-16:1, 4-18:1), mitochondrial membrane, EC 2.7.8.41
   CDP-diacylglycerol (1-18:1, 2-16:1) + phosphatidylglycerol (1-16:1, 2-18:1) -> 2 H+ + CMP + cardiolipin (1-18:1, 2-16:1, 3-16:1, 4-18:1)  (mitochondrial membrane)
   Genes: CRD1
   Evidence: PMID 22345606
   Note: model.S(1588,1263) curated (PR #222)

90. CL synthase (1-16:0, 2-18:1, 3-16:0, 4-16:1), mitochondrial membrane, EC 2.7.8.41
   CDP-diacylglycerol (1-16:0, 2-18:1) + phosphatidylglycerol (1-16:0, 2-16:1) -> 2 H+ + CMP + cardiolipin (1-16:0, 2-18:1, 3-16:0, 4-16:1)  (mitochondrial membrane)
   Genes: CRD1
   Evidence: PMID 22345606
   Note: model.S(1588,1264) curated (PR #222)

91. CL synthase (1-16:0, 2-18:1, 3-16:1, 4-16:1), mitochondrial membrane, EC 2.7.8.41
   CDP-diacylglycerol (1-16:0, 2-18:1) + phosphatidylglycerol (1-16:1, 2-16:1) -> 2 H+ + CMP + cardiolipin (1-16:0, 2-18:1, 3-16:1, 4-16:1)  (mitochondrial membrane)
   Genes: CRD1
   Evidence: PMID 22345606
   Note: model.S(1588,1265) curated (PR #222)

92. CL synthase (1-16:0, 2-18:1, 3-18:0, 4-16:1), mitochondrial membrane, EC 2.7.8.41
   CDP-diacylglycerol (1-16:0, 2-18:1) + phosphatidylglycerol (1-18:0, 2-16:1) -> 2 H+ + CMP + cardiolipin (1-16:0, 2-18:1, 3-18:0, 4-16:1)  (mitochondrial membrane)
   Genes: CRD1
   Evidence: PMID 22345606
   Note: model.S(1588,1266) curated (PR #222)

93. CL synthase (1-16:0, 2-18:1, 3-18:1, 4-16:1), mitochondrial membrane, EC 2.7.8.41
   CDP-diacylglycerol (1-16:0, 2-18:1) + phosphatidylglycerol (1-18:1, 2-16:1) -> 2 H+ + CMP + cardiolipin (1-16:0, 2-18:1, 3-18:1, 4-16:1)  (mitochondrial membrane)
   Genes: CRD1
   Evidence: PMID 22345606
   Note: model.S(1588,1267) curated (PR #222)

94. CL synthase (1-16:0, 2-18:1, 3-16:0, 4-18:1), mitochondrial membrane, EC 2.7.8.41
   CDP-diacylglycerol (1-16:0, 2-18:1) + phosphatidylglycerol (1-16:0, 2-18:1) -> 2 H+ + CMP + cardiolipin (1-16:0, 2-18:1, 3-16:0, 4-18:1)  (mitochondrial membrane)
   Genes: CRD1
   Evidence: PMID 22345606
   Note: model.S(1588,1268) curated (PR #222)

95. CL synthase (1-16:0, 2-18:1, 3-16:1, 4-18:1), mitochondrial membrane, EC 2.7.8.41
   CDP-diacylglycerol (1-16:0, 2-18:1) + phosphatidylglycerol (1-16:1, 2-18:1) -> 2 H+ + CMP + cardiolipin (1-16:0, 2-18:1, 3-16:1, 4-18:1)  (mitochondrial membrane)
   Genes: CRD1
   Evidence: PMID 22345606
   Note: model.S(1588,1269) curated (PR #222)

96. CL synthase (1-16:1, 2-18:1, 3-16:0, 4-16:1), mitochondrial membrane, EC 2.7.8.41
   CDP-diacylglycerol (1-16:1, 2-18:1) + phosphatidylglycerol (1-16:0, 2-16:1) -> 2 H+ + CMP + cardiolipin (1-16:1, 2-18:1, 3-16:0, 4-16:1)  (mitochondrial membrane)
   Genes: CRD1
   Evidence: PMID 22345606
   Note: model.S(1588,1270) curated (PR #222)

97. CL synthase (1-16:1, 2-18:1, 3-16:1, 4-16:1), mitochondrial membrane, EC 2.7.8.41
   CDP-diacylglycerol (1-16:1, 2-18:1) + phosphatidylglycerol (1-16:1, 2-16:1) -> 2 H+ + CMP + cardiolipin (1-16:1, 2-18:1, 3-16:1, 4-16:1)  (mitochondrial membrane)
   Genes: CRD1
   Evidence: PMID 22345606
   Note: model.S(1588,1271) curated (PR #222)

98. CL synthase (1-16:1, 2-18:1, 3-18:0, 4-16:1), mitochondrial membrane, EC 2.7.8.41
   CDP-diacylglycerol (1-16:1, 2-18:1) + phosphatidylglycerol (1-18:0, 2-16:1) -> 2 H+ + CMP + cardiolipin (1-16:1, 2-18:1, 3-18:0, 4-16:1)  (mitochondrial membrane)
   Genes: CRD1
   Evidence: PMID 22345606
   Note: model.S(1588,1272) curated (PR #222)

99. CL synthase (1-16:1, 2-18:1, 3-18:1, 4-16:1), mitochondrial membrane, EC 2.7.8.41
   CDP-diacylglycerol (1-16:1, 2-18:1) + phosphatidylglycerol (1-18:1, 2-16:1) -> 2 H+ + CMP + cardiolipin (1-16:1, 2-18:1, 3-18:1, 4-16:1)  (mitochondrial membrane)
   Genes: CRD1
   Evidence: PMID 22345606
   Note: model.S(1588,1273) curated (PR #222)

100. CL synthase (1-16:1, 2-18:1, 3-16:0, 4-18:1), mitochondrial membrane, EC 2.7.8.41
   CDP-diacylglycerol (1-16:1, 2-18:1) + phosphatidylglycerol (1-16:0, 2-18:1) -> 2 H+ + CMP + cardiolipin (1-16:1, 2-18:1, 3-16:0, 4-18:1)  (mitochondrial membrane)
   Genes: CRD1
   Evidence: PMID 22345606
   Note: model.S(1588,1274) curated (PR #222)

101. CL synthase (1-16:1, 2-18:1, 3-16:1, 4-18:1), mitochondrial membrane, EC 2.7.8.41
   CDP-diacylglycerol (1-16:1, 2-18:1) + phosphatidylglycerol (1-16:1, 2-18:1) -> 2 H+ + CMP + cardiolipin (1-16:1, 2-18:1, 3-16:1, 4-18:1)  (mitochondrial membrane)
   Genes: CRD1
   Evidence: PMID 22345606
   Note: model.S(1588,1275) curated (PR #222)

102. lysoPC acyltransferase (1-16:0, 2-16:1), mitochondrial membrane
   1-acylglycerophosphocholine (16:0) + palmitoleoyl-CoA(4-) -> phosphatidylcholine (1-16:0, 2-16:1) + CoA  (mitochondrial membrane)

103. lysoPC acyltransferase (1-16:0, 2-18:1), mitochondrial membrane
   1-acylglycerophosphocholine (16:0) + oleoyl-CoA -> phosphatidylcholine (1-16:0, 2-18:1) + CoA  (mitochondrial membrane)

104. lysoPC acyltransferase (1-16:1, 2-16:1), mitochondrial membrane
   1-acylglycerophosphocholine (16:1) + palmitoleoyl-CoA(4-) -> phosphatidylcholine (1-16:1, 2-16:1) + CoA  (mitochondrial membrane)

105. lysoPC acyltransferase (1-16:1, 2-18:1), mitochondrial membrane
   1-acylglycerophosphocholine (16:1) + oleoyl-CoA -> phosphatidylcholine (1-16:1, 2-18:1) + CoA  (mitochondrial membrane)

106. lysoPC acyltransferase (1-18:0, 2-16:1), mitochondrial membrane
   1-acylglycerophosphocholine (18:0) + palmitoleoyl-CoA(4-) -> phosphatidylcholine (1-18:0, 2-16:1) + CoA  (mitochondrial membrane)

107. lysoPC acyltransferase (1-18:0, 2-18:1), mitochondrial membrane
   1-acylglycerophosphocholine (18:0) + oleoyl-CoA -> phosphatidylcholine (1-18:0, 2-18:1) + CoA  (mitochondrial membrane)

108. lysoPC acyltransferase (1-18:1, 2-16:1), mitochondrial membrane
   1-acylglycerophosphocholine (18:1) + palmitoleoyl-CoA(4-) -> phosphatidylcholine (1-18:1, 2-16:1) + CoA  (mitochondrial membrane)

109. lysoPC acyltransferase (1-18:1, 2-18:1), mitochondrial membrane
   1-acylglycerophosphocholine (18:1) + oleoyl-CoA -> phosphatidylcholine (1-18:1, 2-18:1) + CoA  (mitochondrial membrane)

110. PE phospholipase B (1-16:0, 2-16:1), cell envelope, EC 3.1.1.5
   H2O + phosphatidylethanolamine (1-16:0, 2-16:1) -> H+ + palmitoleate + 1-acylglycerophosphoethanolamine (16:0)  (cell envelope)
   Genes: PLB2 or PLB1
   Evidence: PMID 22345606

111. LPE phospholipase B (16:0), cell envelope, EC 3.1.1.5
   H2O + 1-acylglycerophosphoethanolamine (16:0) -> H+ + palmitate + sn-glycero-3-phosphoethanolamine  (cell envelope)
   Genes: PLB2 or PLB1
   Evidence: PMID 22345606

112. PE phospholipase B (1-16:1, 2-16:1), cell envelope, EC 3.1.1.5
   H2O + phosphatidylethanolamine (1-16:1, 2-16:1) -> H+ + palmitoleate + 1-acylglycerophosphoethanolamine (16:1)  (cell envelope)
   Genes: PLB2 or PLB1
   Evidence: PMID 22345606

113. LPE phospholipase B (16:1), cell envelope, EC 3.1.1.5
   H2O + 1-acylglycerophosphoethanolamine (16:1) -> H+ + palmitoleate + sn-glycero-3-phosphoethanolamine  (cell envelope)
   Genes: PLB2 or PLB1
   Evidence: PMID 22345606

114. PE phospholipase B (1-18:0, 2-16:1), cell envelope, EC 3.1.1.5
   H2O + phosphatidylethanolamine (1-18:0, 2-16:1) -> H+ + palmitoleate + 1-acylglycerophosphoethanolamine (18:0)  (cell envelope)
   Genes: PLB2 or PLB1
   Evidence: PMID 22345606

115. LPE phospholipase B (18:0), cell envelope, EC 3.1.1.5
   H2O + 1-acylglycerophosphoethanolamine (18:0) -> H+ + stearate + sn-glycero-3-phosphoethanolamine  (cell envelope)
   Genes: PLB2 or PLB1
   Evidence: PMID 22345606

116. PE phospholipase B (1-18:1, 2-16:1), cell envelope, EC 3.1.1.5
   H2O + phosphatidylethanolamine (1-18:1, 2-16:1) -> H+ + palmitoleate + 1-acylglycerophosphoethanolamine (18:1)  (cell envelope)
   Genes: PLB2 or PLB1
   Evidence: PMID 22345606

117. LPE phospholipase B (18:1), cell envelope, EC 3.1.1.5
   H2O + 1-acylglycerophosphoethanolamine (18:1) -> H+ + oleate + sn-glycero-3-phosphoethanolamine  (cell envelope)
   Genes: PLB2 or PLB1
   Evidence: PMID 22345606

118. PE phospholipase B (1-16:0, 2-18:1), cell envelope, EC 3.1.1.5
   H2O + phosphatidylethanolamine (1-16:0, 2-18:1) -> H+ + oleate + 1-acylglycerophosphoethanolamine (16:0)  (cell envelope)
   Genes: PLB2 or PLB1
   Evidence: PMID 22345606

119. PE phospholipase B (1-16:1, 2-18:1), cell envelope, EC 3.1.1.5
   H2O + phosphatidylethanolamine (1-16:1, 2-18:1) -> H+ + oleate + 1-acylglycerophosphoethanolamine (16:1)  (cell envelope)
   Genes: PLB2 or PLB1
   Evidence: PMID 22345606

120. PE phospholipase B (1-18:0, 2-18:1), cell envelope, EC 3.1.1.5
   H2O + phosphatidylethanolamine (1-18:0, 2-18:1) -> H+ + oleate + 1-acylglycerophosphoethanolamine (18:0)  (cell envelope)
   Genes: PLB2 or PLB1
   Evidence: PMID 22345606

121. PE phospholipase B (1-18:1, 2-18:1), cell envelope, EC 3.1.1.5
   H2O + phosphatidylethanolamine (1-18:1, 2-18:1) -> H+ + oleate + 1-acylglycerophosphoethanolamine (18:1)  (cell envelope)
   Genes: PLB2 or PLB1
   Evidence: PMID 22345606

122. PS phospholipase B (1-16:0, 2-16:1), cell envelope, EC 3.1.1.5
   H2O + phosphatidyl-L-serine (1-16:0, 2-16:1) -> H+ + palmitoleate + 1-acylglycerophosphoserine (16:0)  (cell envelope)
   Genes: PLB2 or PLB3
   Evidence: PMID 22345606

123. LPS phospholipase B (16:0), cell envelope, EC 3.1.1.5
   H2O + 1-acylglycerophosphoserine (16:0) -> H+ + palmitate + sn-glycero-3-phosphoserine  (cell envelope)
   Genes: PLB2 or PLB3
   Evidence: PMID 22345606

124. PS phospholipase B (1-16:1, 2-16:1), cell envelope, EC 3.1.1.5
   H2O + phosphatidyl-L-serine (1-16:1, 2-16:1) -> H+ + palmitoleate + 1-acylglycerophosphoserine (16:1)  (cell envelope)
   Genes: PLB2 or PLB3
   Evidence: PMID 22345606

125. LPS phospholipase B (16:1), cell envelope, EC 3.1.1.5
   H2O + 1-acylglycerophosphoserine (16:1) -> H+ + palmitoleate + sn-glycero-3-phosphoserine  (cell envelope)
   Genes: PLB2 or PLB3
   Evidence: PMID 22345606

126. PS phospholipase B (1-18:0, 2-16:1), cell envelope, EC 3.1.1.5
   H2O + phosphatidyl-L-serine (1-18:0, 2-16:1) -> H+ + palmitoleate + 1-acylglycerophosphoserine (18:0)  (cell envelope)
   Genes: PLB2 or PLB3
   Evidence: PMID 22345606

127. LPS phospholipase B (18:0), cell envelope, EC 3.1.1.5
   H2O + 1-acylglycerophosphoserine (18:0) -> H+ + stearate + sn-glycero-3-phosphoserine  (cell envelope)
   Genes: PLB2 or PLB3
   Evidence: PMID 22345606

128. PS phospholipase B (1-18:1, 2-16:1), cell envelope, EC 3.1.1.5
   H2O + phosphatidyl-L-serine (1-18:1, 2-16:1) -> H+ + palmitoleate + 1-acylglycerophosphoserine (18:1)  (cell envelope)
   Genes: PLB2 or PLB3
   Evidence: PMID 22345606

129. LPS phospholipase B (18:1), cell envelope, EC 3.1.1.5
   H2O + 1-acylglycerophosphoserine (18:1) -> H+ + oleate + sn-glycero-3-phosphoserine  (cell envelope)
   Genes: PLB2 or PLB3
   Evidence: PMID 22345606

130. PS phospholipase B (1-16:0, 2-18:1), cell envelope, EC 3.1.1.5
   H2O + phosphatidyl-L-serine (1-16:0, 2-18:1) -> H+ + oleate + 1-acylglycerophosphoserine (16:0)  (cell envelope)
   Genes: PLB2 or PLB3
   Evidence: PMID 22345606

131. PS phospholipase B (1-16:1, 2-18:1), cell envelope, EC 3.1.1.5
   H2O + phosphatidyl-L-serine (1-16:1, 2-18:1) -> H+ + oleate + 1-acylglycerophosphoserine (16:1)  (cell envelope)
   Genes: PLB2 or PLB3
   Evidence: PMID 22345606

132. PS phospholipase B (1-18:0, 2-18:1), cell envelope, EC 3.1.1.5
   H2O + phosphatidyl-L-serine (1-18:0, 2-18:1) -> H+ + oleate + 1-acylglycerophosphoserine (18:0)  (cell envelope)
   Genes: PLB2 or PLB3
   Evidence: PMID 22345606

133. PS phospholipase B (1-18:1, 2-18:1), cell envelope, EC 3.1.1.5
   H2O + phosphatidyl-L-serine (1-18:1, 2-18:1) -> H+ + oleate + 1-acylglycerophosphoserine (18:1)  (cell envelope)
   Genes: PLB2 or PLB3
   Evidence: PMID 22345606

134. PC phospholipase D (1-16:0, 2-16:1), cell envelope, EC 3.1.4.4
   H+ + phosphatidylcholine (1-16:0, 2-16:1) + H2O -> choline + phosphatidate (1-16:0, 2-16:1)  (cell envelope)
   Genes: SPO14
   Evidence: PMID 22345606
   Note: model.S(600,1778) curated (PR #222)

135. PC phospholipase D (1-16:1, 2-16:1), cell envelope, EC 3.1.4.4
   H+ + H2O + phosphatidylcholine (1-16:1, 2-16:1) -> choline + phosphatidate (1-16:1, 2-16:1)  (cell envelope)
   Genes: SPO14
   Evidence: PMID 22345606
   Note: model.S(600,1779) curated (PR #222)

136. PC phospholipase D (1-18:0, 2-16:1), cell envelope, EC 3.1.4.4
   H+ + H2O + phosphatidylcholine (1-18:0, 2-16:1) -> choline + phosphatidate (1-18:0, 2-16:1)  (cell envelope)
   Genes: SPO14
   Evidence: PMID 22345606
   Note: model.S(600,1780) curated (PR #222)

137. PC phospholipase D (1-18:1, 2-16:1), cell envelope, EC 3.1.4.4
   H+ + H2O + phosphatidylcholine (1-18:1, 2-16:1) -> choline + phosphatidate (1-18:1, 2-16:1)  (cell envelope)
   Genes: SPO14
   Evidence: PMID 22345606
   Note: model.S(600,1781) curated (PR #222)

138. PC phospholipase D (1-16:0, 2-18:1), cell envelope, EC 3.1.4.4
   H+ + H2O + phosphatidylcholine (1-16:0, 2-18:1) -> choline + phosphatidate (1-16:0, 2-18:1)  (cell envelope)
   Genes: SPO14
   Evidence: PMID 22345606
   Note: model.S(600,1782) curated (PR #222)

139. PC phospholipase D (1-16:1, 2-18:1), cell envelope, EC 3.1.4.4
   H+ + H2O + phosphatidylcholine (1-16:1, 2-18:1) -> choline + phosphatidate (1-16:1, 2-18:1)  (cell envelope)
   Genes: SPO14
   Evidence: PMID 22345606
   Note: model.S(600,1783) curated (PR #222)

140. PC phospholipase D (1-18:0, 2-18:1), cell envelope, EC 3.1.4.4
   H+ + H2O + phosphatidylcholine (1-18:0, 2-18:1) -> choline + phosphatidate (1-18:0, 2-18:1)  (cell envelope)
   Genes: SPO14
   Evidence: PMID 22345606
   Note: model.S(600,1784) curated (PR #222)

141. PC phospholipase D (1-18:1, 2-18:1), cell envelope, EC 3.1.4.4
   H+ + H2O + phosphatidylcholine (1-18:1, 2-18:1) -> choline + phosphatidate (1-18:1, 2-18:1)  (cell envelope)
   Genes: SPO14
   Evidence: PMID 22345606
   Note: model.S(600,1785) curated (PR #222)